One subsystem of Lactobacillus gasseri 224-1 (Tjmoutinho/Lactobacillus), a genome-scale metabolic model of Lactobacillus gasseri: 7 reactions and 5 genes.
The model file names no subsystems; reactions are grouped by the subsystem or pathway that their identifiers have in BiGG, VMH, KEGG or MetaCyc, so a group may be only a fragment of its pathway.

1. UDP-N-acetylmuramoyl-L-alanyl-D-glutamate:L-lysine gamma-ligase (ADP-forming), EC 6.3.2.7
   ATP + L-Lysine + UDP-N-acetylmuramoyl-L-alanyl-D-glutamate ⇌ ADP + Phosphate + H+ + UDP-N-acetylmuramoyl-L-alanyl-D-glutamyl-L-lysine  (cytosol)
   Genes: 679196_._3_._peg_._694

2. Undecaprenyl-diphosphate phosphohydrolase, EC 3.6.1.27
   H2O + Bactoprenyl diphosphate → Phosphate + 2 H+ + Undecaprenylphosphate  (cytosol)

3. UDPMurAc(oyl-L-Ala-D-gamma-Glu-L-Lys-D-Ala-D-Ala):undecaprenyl-phosphate phospho-N-acetylmuramoyl-pentapeptide-transferase, EC 2.7.8.13
   Undecaprenylphosphate + UDPMurAc(oyl-L-Ala-D-gamma-Glu-L-Lys-D-Ala-D-Ala) ⇌ UMP + MurAc(oyl-L-Ala-D-gamma-Glu-L-Lys-D-Ala-D-Ala)-diphospho- undecaprenol  (cytosol)
   Genes: 679196_._3_._peg_._974 or 679196_._3_._peg_._975

4. UDP-N-acetylmuramoyl-L-alanyl-gamma-D-glutamyl-meso-2,6-diaminopimeloyl-D-alanyl-D-alanine:undecaprenyl-phosphate phospho-N-acetylmuramoyl-pentapeptide-transferase, EC 2.7.8.13
   Undecaprenylphosphate + UDP-N-acetylmuramoyl-L-alanyl-D-glutamyl-6-carboxy-L-lysyl-D-alanyl- D-alanine ⇌ UMP + Undecaprenyl-diphospho-N-acetylmuramoyl-L-alanyl-D-glutamyl-meso-2-6-diaminopimeloyl-D-alanyl-D-alanine  (cytosol)
   Genes: 679196_._3_._peg_._974 or 679196_._3_._peg_._975

5. UDP-N-acetyl-D-glucosamine:undecaprenyl-diphospho-N-acetylmuramoyl-L-alanyl-gamma-D-glutamyl-meso-2,6-diaminopimeloyl-D-alanyl-D-alanine 4-beta-N-acetylglucosaminlytransferase, EC 2.4.1.227
   UDP-N-acetylglucosamine + Undecaprenyl-diphospho-N-acetylmuramoyl-L-alanyl-D-glutamyl-meso-2-6-diaminopimeloyl-D-alanyl-D-alanine ⇌ UDP + Undecaprenyl-diphospho-N-acetylmuramoyl--N-acetylglucosamine-L-ala-D-glu-meso-2-6-diaminopimeloyl-D-ala-D-ala  (cytosol)
   Genes: 679196_._3_._peg_._977

6. UDP-N-acetyl-D-glucosamine:N-acetyl-alpha-D-muramyl(oyl-L-Ala-gamma-D-Glu-L-Lys-D-Ala-D-Ala)-diphosphoundecaprenol 4-beta-N-acetylglucosaminlytransferase, EC 2.4.1.227
   UDP-N-acetylglucosamine + MurAc(oyl-L-Ala-D-gamma-Glu-L-Lys-D-Ala-D-Ala)-diphospho- undecaprenol ⇌ UDP + Undecaprenyl-diphospho-N-acetylmuramoyl-(N-acetylglucosamine)-L-alanyl-gamma-D-glutamyl-L-lysyl-D-alanyl-D-alanine  (cytosol)
   Genes: 679196_._3_._peg_._977

7. Undecaprenyl-diphospho-N-acetylmuramoyl-(N-acetylglucosamine)-L-alanyl-gamma-D-glutamyl-L-lysyl-D-alanyl-D-alanine:ammonia ligase (ADP-forming), EC 6.3.5.-
   ATP + NH3 + Undecaprenyl-diphospho-N-acetylmuramoyl-(N-acetylglucosamine)-L-alanyl-gamma-D-glutamyl-L-lysyl-D-alanyl-D-alanine → ADP + Phosphate + H+ + Undecaprenyl-diphospho-N-acetylmuramoyl-(N-acetylglucosamine)-L-alanyl-D-isoglutaminyl-L-lysyl-D-alanyl-D-alanine  (cytosol)
   Genes: 679196_._3_._peg_._700

Genes: 679196_._3_._peg_._977, 679196_._3_._peg_._974, 679196_._3_._peg_._975, 679196_._3_._peg_._694, 679196_._3_._peg_._700

Subsystem: Peptidoglycan biosynthesis